One subsystem of Core_model_1_0_0_alpha (Subasree514/Flux_Simulations), a genome-scale metabolic model of an organism or community that the file does not name: 3 reactions.

reaction | equation | compartment | EC | gene rule | PMID
MYO-INOSITOL-OXYGENASE-RXN:Myo-inositol oxygenase | MYO-INOSITOL + OXYGEN-MOLECULE -> GLUCURONATE + H+ + H2O | cytoplasm | 1.13.99.1 | - | -
GLUCURONOKINASE-RXN:Glucuronokinase | ATP + GLUCURONATE -> ADP + alpha-D-glucuronate 1-phosphate + H+ | cytoplasm | 2.7.1.43 | - | -
2.7.7.44-RXN:Glucuronate-1-phosphate uridylyltransferase | alpha-D-glucuronate 1-phosphate + H+ + UTP <-> PPi + UDP-GLUCURONATE | cytoplasm | 2.7.7.44 | - | -

Subsystem: UDP-α-D-glucuronate biosynthesis (from myo-inositol)